Staphylococcus aureus subsp. aureus N315_GCF_000009645.1.seed (wupeng1998/PEAR): ubiquinol-8 biosynthesis (eukaryotic)
Organism: Staphylococcus aureus subsp. aureus N315
3 reactions.
The model file names no subsystems; reactions are grouped by the subsystem or pathway that their identifiers have in BiGG, VMH, KEGG or MetaCyc, so a group may be only a fragment of its pathway.

1. RXN-9277, EC 1.14.13.-
   NADPH + O2 + H+ + 3-Octaprenyl-4-hydroxybenzoate → 3,4-dihydroxy-5-all-trans-octaprenylbenzoate + H2O + NADP  (cytosol)

2. 3-octaprenyl-4,5-dihydroxybenzoate methyltransferase, EC 2.1.1.114
   S-Adenosyl-L-methionine + 3,4-dihydroxy-5-all-trans-octaprenylbenzoate → S-Adenosyl-homocysteine + H+ + 3-(3,7,11,15,19,23-octamethyltetracosa-2,6,10,14,18,22-hexaenyl) -4-hydroxy-5-methoxy-benzoic acid  (cytosol)

3. RXN-9283, EC 4.1.1.-
   3-(3,7,11,15,19,23-octamethyltetracosa-2,6,10,14,18,22-hexaenyl) -4-hydroxy-5-methoxy-benzoic acid + H+ → CO2 + 2-Octaprenyl-6-methoxyphenol  (cytosol)